EMBL GEMs Mycobacterium komanii GPK 1020: Fatty Acid Metabolism
Organism: Mycobacterium komanii GPK 1020
11 reactions and 8 genes.
The model file names no subsystems; reactions are grouped by the subsystem or pathway that their identifiers have in BiGG, VMH, KEGG or MetaCyc, so a group may be only a fragment of its pathway.

1. Palmitoyl CoA desaturase  n C160CoA   n C161CoA (DESAT16), EC 1.14.19.1
   H+ + NADPH + O2 + Palmitoyl-CoA (n-C16:0CoA) → 2 H2O + Hexadecenoyl-CoA (n-C16:1CoA) + NADP+  (cytosol)
   Genes: WP_090281607.1

2. Stearoyl CoA desaturase  n C180CoA   n C181CoA (DESAT18), EC 1.14.19.1
   H+ + NADPH + O2 + Stearoyl-CoA (n-C18:0CoA) → 2 H2O + NADP+ + Octadecenoyl-CoA (n-C18:1CoA)  (cytosol)
   Genes: WP_090280103.1 or WP_090280756.1

3. Fatty acid oxidation (tetradecanoate) (FAO1)
   ATP + 7 CoA + 6 FAD + 6 H2O + 6 NAD+ + Tetradecanoate (n-C14:0) → 7 Acetyl-CoA + AMP + 6 FADH2 + 6 H+ + 6 NADH + Diphosphate  (cytosol)
   Genes: WP_090275522.1 and WP_090276232.1 and WP_090280165.1 and WP_090280168.1

4. FAO10
   ATP + 9 CoA + 7 FAD + 8 H2O + 8 NAD+ + Octadecenoate (n-C18:1) → 9 Acetyl-CoA + AMP + 7 FADH2 + 8 H+ + 8 NADH + Diphosphate  (cytosol)
   Genes: WP_090275522.1 and WP_090276232.1 and WP_090280165.1 and WP_090280168.1

5. FAO11
   ATP + 8 CoA + 6 FAD + 7 H2O + Hexadecenoate (n-C16:1) + 7 NAD+ → 8 Acetyl-CoA + AMP + 6 FADH2 + 7 H+ + 7 NADH + Diphosphate  (cytosol)
   Genes: WP_090275522.1 and WP_090276232.1 and WP_090280165.1 and WP_090280168.1

6. Fatty acid oxidation (n-C16:0) (FAO2)
   ATP + 8 CoA + 7 FAD + 7 H2O + Hexadecanoate (n-C16:0) + 7 NAD+ → 8 Acetyl-CoA + AMP + 7 FADH2 + 7 H+ + 7 NADH + Diphosphate  (cytosol)
   Genes: WP_090275522.1 and WP_090276232.1 and WP_090280165.1 and WP_090280168.1

7. Malonyl-CoA Decarboxylase cytoplasmic (MCD), EC 4.1.1.9
   H+ + Malonyl-CoA → Acetyl-CoA + CO2  (cytosol)
   Genes: WP_090273750.1

8. PLCD
   H2O + Phosphatidyl 1D myo inositol → 1,2-Diacyl-sn-glycerol (dihexadecanoyl, n-C16:0) + H+ + 1D-myo-Inositol 1-phosphate  (cytosol)

9. PLIPA1E180, EC 3.1.1.32
   H2O + Phosphatidylethanolamine (dioctadecanoyl, n-C18:0) → 2-Acyl-sn-glycero-3-phosphoethanolamine (n-C18:0) + H+ + Octadecanoate (n-C18:0)  (cytosol)

10. Fatty acid oxidation (octadecanoate) (FAO3)
   ATP + 9 CoA + 8 FAD + 8 H2O + 8 NAD+ + Octadecanoate (n-C18:0) → 9 Acetyl-CoA + AMP + 8 FADH2 + 8 H+ + 8 NADH + Diphosphate  (cytosol)
   Genes: WP_090275522.1 and WP_090276232.1 and WP_090280165.1 and WP_090280168.1

11. FAS200
   3 H+ + Malonyl-CoA + 2 NADPH + Octadecanoate (n-C18:0) → CO2 + CoA + H2O + 2 NADP+ + Arachidic acid  (cytosol)

Genes: WP_090281607.1, WP_090280103.1, WP_090280756.1, WP_090275522.1, WP_090276232.1, WP_090280165.1, WP_090280168.1, WP_090273750.1